A KEGG organism pathway
Organism: Alteromonas mediterranea UM7 (Prokaryotes > Bacteria > other Gammaproteobacteria > Alteromonas)
The steps and any description are KEGG's general ones. This genome's genes are matched to them by orthology.

[Reaction sequence 1]
1. D-Fructose 6-phosphate <=> D-Mannose 6-phosphate. D-Mannose 6-phosphate <=> D-Fructose 6-phosphate (R00772, EC 5.3.1.8). Catalysed by mannose-6-phosphate isomerase: I635_08175; mannose-1-phosphate guanylyltransferase / mannose-6-phosphate isomerase: I635_17590.
2. D-Mannose 6-phosphate <=> D-Mannose 1-phosphate (R01818, EC 5.4.2.8). Catalysed by phosphomannomutase: I635_10260.
3. D-Mannose 1-phosphate => GDP-mannose. GTP + D-Mannose 1-phosphate <=> Diphosphate + GDP-mannose (R00885, EC 2.7.7.13). Catalysed by mannose-1-phosphate guanylyltransferase / mannose-6-phosphate isomerase: I635_17590.

[Further reactions]
D-Fructose => D-Fructose 6-phosphate. ATP + D-Fructose <=> ADP + D-Fructose 6-phosphate (R00760, EC 2.7.1.4). Catalysed by fructokinase: I635_18690.
D-Fructose 6-phosphate => D-Fructose 1,6-bisphosphate. ATP + D-Fructose 6-phosphate <=> ADP + D-Fructose 1,6-bisphosphate (R00756, EC 2.7.1.11). Catalysed by 6-phosphofructokinase 1: I635_10515.
D-Fructose 1,6-bisphosphate => D-Fructose 6-phosphate. D-Fructose 1,6-bisphosphate + H2O <=> D-Fructose 6-phosphate + Orthophosphate (R00762, EC 3.1.3.11). Catalysed by fructose-1,6-bisphosphatase I: I635_01040.
D-Fructose 1,6-bisphosphate <=> D-Glyceraldehyde 3-phosphate. D-Fructose 1,6-bisphosphate <=> Glycerone phosphate + D-Glyceraldehyde 3-phosphate (R01068, EC 4.1.2.13). Catalysed by fructose-bisphosphate aldolase, class I: I635_04045.
D-Glyceraldehyde 3-phosphate <=> Glycerone phosphate (R01015, EC 5.3.1.1). Catalysed by triosephosphate isomerase (TIM): I635_09830.
D-Fructose 1-phosphate <=> Glycerone phosphate + D-Glyceraldehyde (R02568, EC 4.1.2.13). Catalysed by fructose-bisphosphate aldolase, class I: I635_04045.
2-(alpha-D-Mannosyl)-3-phosphoglycerate => 2-O-(alpha-D-Mannosyl)-D-glycerate. 2-(alpha-D-Mannosyl)-3-phosphoglycerate + H2O <=> 2-O-(alpha-D-Mannosyl)-D-glycerate + Orthophosphate (R05790, EC 3.1.3.70). Catalysed by mannosyl-3-phosphoglycerate phosphatase: I635_11290.
alpha-D-Glucose <=> D-Fructose (R00878, EC 5.3.1.5). Catalysed by xylose isomerase: I635_19760.
Mannitol <=> D-Fructose. Mannitol + NAD+ <=> D-Fructose + NADH + H+ (R00868, EC 1.1.1.67). Catalysed by mannitol 2-dehydrogenase: I635_09205.

The pathway described above: Fructose and mannose metabolism - Alteromonas mediterranea UM7
KEGG pathway amai00051
Class: Metabolism > Carbohydrate metabolism

[Modules complete in this genome]
GDP-Man biosynthesis, Fru-6P => GDP-Man (M01000)
